One subsystem of Model Exported from COBRA Toolbox (emilpaulitz/PCM), a genome-scale metabolic model of an organism or community that the file does not name: 6 reactions and 1 gene.

1. 4-(2-carboxyphenyl)-4-oxobutanoyl-CoA dehydratase (cyclizing), EC 4.1.3.36
   2-Succinylbenzoyl-CoA => H2O, water + 1,4-Dihydroxy-2-naphthoyl-CoA  (chloroplast)
   Genes: lcl_NW_015914148.1_prot_XP_016464182.1_57244
   Note: Evidence and GPR from Uniprot or BRENDA

2. 1,4-dihydroxy-2-naphthoyl-CoA hydrolase, EC 3.1.2.28
   H2O, water + 1,4-Dihydroxy-2-naphthoyl-CoA <=> CoA + 4 H+, proton + 1,4-Dihydroxy-2-naphthoate  (chloroplast)
   Genes: unknown gene

3. chorismate hydroxymutase, EC 5.4.4.2
   2 H+, proton + Chorismate <=> Isochorismate  (chloroplast)

4. 2-succinyl-5-enolpyruvyl-6-hydroxy-3-cyclohexene-1-carboxylate synthase, EC 2.2.1.9
   alpha-Ketoglutarate, 2-Oxoglutarate + 2 H+, proton + Isochorismate => CO2, carbon dioxide + 2-Succinyl-5-enolpyruvyl-6-hydroxy-3-cyclohexene-1-carboxylate  (chloroplast)
   Note: Imported from aragem model, gpr from Uniprot

5. 2-succinyl-6-hydroxy-2,4-cyclohexadiene-1-carboxylate synthase, EC 4.2.99.20
   2-Succinyl-5-enolpyruvyl-6-hydroxy-3-cyclohexene-1-carboxylate => Pyruvate + H+, proton + (1R,6R)-6-Hydroxy-2-succinylcyclohexa-2,4-diene-1-carboxylate  (chloroplast)
   Note: Imported from aragem model, gpr from Uniprot

6. (1R,6R)-6-hydroxy-2-succinylcyclohexa-2,4-diene-1-carboxylate hydrolyase (2-succinylbenzoate-forming), EC 4.2.1.113
   (1R,6R)-6-Hydroxy-2-succinylcyclohexa-2,4-diene-1-carboxylate => H2O, water + 2-Succinylbenzoate  (chloroplast)
   Note: Imported from aragem model, gpr from Uniprot

Subsystem: MetaCyc:1,4-dihydroxy-2-naphthoate biosynthesis II (plants)